Valine, leucine and isoleucine degradation in Escherichia coli O26:H11 str. 11368
Subsystem of Escherichia_23 (cgj-tang/MAMBO_MCMC_run), a genome-scale metabolic model of Escherichia coli O26:H11 str. 11368. It holds 9 reactions and 7 genes.
The model file names no subsystems; reactions are grouped by the subsystem or pathway that their identifiers have in BiGG, VMH, KEGG or MetaCyc, so a group may be only a fragment of its pathway.

reaction | equation | compartment | EC | gene rule | PMID
(2S,3S)-3-hydroxy-2-methylbutanoyl-CoA:NAD+ oxidoreductase | NAD + 2-methyl-3-hydroxy-butyryl-CoA ⇌ NADH + H+ + 2-Methylacetoacetyl-CoA | cytosol_0 | 1.1.1.178, 1.1.1.35 | (((fig|573235.3.peg.4883) or (fig|573235.3.peg.3399)) and unknown gene) or ((fig|573235.3.peg.4883) or (fig|573235.3.peg.3399)) | -
acetyl CoA propanoyl CoA 2 C acetyltransferase | Acetyl-CoA + Propionyl-CoA ⇌ CoA + 2-Methylacetoacetyl-CoA | cytosol_0 | 2.3.1.16, 2.3.1.9 | (fig|573235.3.peg.3400) or (fig|573235.3.peg.4884) | -
L-Isoleucine:2-oxoglutarate aminotransferase | 2-Oxoglutarate + L-Isoleucine ⇌ L-Glutamate + 3MOP | cytosol_0 | 2.6.1.42 | fig|573235.3.peg.4961 | -
L-Valine:2-oxoglutarate aminotransferase | 2-Oxoglutarate + L-Valine ⇌ L-Glutamate + 3-Methyl-2-oxobutanoate | cytosol_0 | 2.6.1.42, 2.6.1.6 | fig|573235.3.peg.4961 | -
L-Leucine:2-oxoglutarate aminotransferase | 2-Oxoglutarate + L-Leucine ⇌ L-Glutamate + 4MOP | cytosol_0 | 2.6.1.42, 2.6.1.6, 2.6.1.67 | fig|573235.3.peg.4961 | -
(S)-3-Hydroxyisobutyryl-CoA hydro-lyase | H2O + Methacrylyl-CoA ⇌ (S)-3-Hydroxyisobutyryl-CoA | cytosol_0 | 4.2.1.17 | (fig|573235.3.peg.3399) or (fig|573235.3.peg.4883) | -
(2S,3S)-3-Hydroxy-2-methylbutanoyl-CoA hydro-liase | 2-methyl-3-hydroxy-butyryl-CoA ⇌ H2O + Tiglyl-CoA | cytosol_0 | 4.2.1.17 | (fig|573235.3.peg.4883) or (fig|573235.3.peg.3399) | -
Methylmalonyl CoA CoA carbonylmutase | L-methylmalonyl-CoA ⇌ Succinyl-CoA | cytosol_0 | 5.4.99.2 | fig|573235.3.peg.4094 | -
(2S)-alpha-Leucine 2,3-aminomutase | L-Leucine ⇌ L-beta-Leucine | cytosol_0 | 5.4.3.7 | fig|573235.3.peg.3323 | -